Aflatoxin biosynthesis in Synechococcus sp. (strain ATCC 27167 / PCC 6312)
Subsystem of Path2Models BMID000000142691, a genome-scale metabolic model of Synechococcus sp. (strain ATCC 27167 / PCC 6312). It holds 1 reaction and 4 genes.
The model assigns no subsystems; reactions are grouped by the KEGG pathway of their KEGG reaction, so a group may be only a fragment of its pathway. Arrows are two-way because the pipeline did not curate directions.

1. Acetyl-CoA:carbon-dioxide ligase (ADP-forming), EC 6.4.1.2
   H(+) + malonyl-CoA(5-) + ADP + phosphate <-> acetyl-CoA(4-) + ATP + bicarbonate  (intracellular)
   Genes: Syn6312_1221 or Syn6312_1510 or Syn6312_3409 or Syn6312_3418
   KEGG R00742

Genes: Syn6312_1221, Syn6312_1510, Syn6312_3409, Syn6312_3418